A KEGG organism pathway
Organism: Dyella terrae (Prokaryotes > Bacteria > other Gammaproteobacteria > Dyella) (part 2 of 8)
Derived from the reference map by orthology, which does not show that the pathway is active here.

Reaction sequence 6:
(8) D-Erythrose 4-phosphate + D-Xylulose 5-phosphate <=> D-Fructose 6-phosphate + D-Glyceraldehyde 3-phosphate. D-Fructose 6-phosphate + D-Glyceraldehyde 3-phosphate <=> D-Erythrose 4-phosphate + D-Xylulose 5-phosphate (R01067, EC 2.2.1.1). Catalysed by transketolase: DYST_00303, DYST_02154, DYST_02862.
(9) D-Fructose 6-phosphate <=> alpha-D-Glucose 6-phosphate. alpha-D-Glucose 6-phosphate <=> D-Fructose 6-phosphate (R13199, EC 5.3.1.9). Catalysed by glucose-6-phosphate isomerase: DYST_00301, DYST_04621.
(10) alpha-D-Glucose 6-phosphate <=> beta-D-Glucose 6-phosphate (R02739, EC 5.3.1.9). Catalysed by glucose-6-phosphate isomerase: DYST_00301, DYST_04621.

Reaction sequence 7:
(1) Pyruvate <=> (S)-2-Acetolactate. (S)-2-Acetolactate + CO2 <=> 2 Pyruvate (R00226, EC 2.2.1.6). Catalysed by acetolactate synthase I/II/III large subunit: DYST_00828, DYST_02897; acetolactate synthase I/III small subunit: DYST_02898.
(2) (S)-2-Acetolactate <=> 3-Hydroxy-3-methyl-2-oxobutanoic acid (R05071, EC 1.1.1.86). Catalysed by ketol-acid reductoisomerase: DYST_02896.
(3) 3-Hydroxy-3-methyl-2-oxobutanoic acid => (R)-2,3-Dihydroxy-3-methylbutanoate. (R)-2,3-Dihydroxy-3-methylbutanoate + NADP+ <=> 3-Hydroxy-3-methyl-2-oxobutanoic acid + NADPH + H+ (R04440, EC 1.1.1.86). Catalysed by ketol-acid reductoisomerase: DYST_02896.
* Alternative to steps 2-3: (S)-2-Acetolactate => (R)-2,3-Dihydroxy-3-methylbutanoate. (R)-2,3-Dihydroxy-3-methylbutanoate + NADP+ <=> (S)-2-Acetolactate + NADPH + H+ (R04439, EC 1.1.1.86). Catalysed by ketol-acid reductoisomerase: DYST_02896.
(4) (R)-2,3-Dihydroxy-3-methylbutanoate <=> 3-Methyl-2-oxobutanoic acid. (R)-2,3-Dihydroxy-3-methylbutanoate <=> 3-Methyl-2-oxobutanoic acid + H2O (R04441, EC 4.2.1.9). Catalysed by dihydroxy-acid dehydratase: DYST_02895.
(5) 3-Methyl-2-oxobutanoic acid <=> L-Valine. L-Valine + 2-Oxoglutarate <=> 3-Methyl-2-oxobutanoic acid + L-Glutamate (R01214, EC 2.6.1.42). Catalysed by branched-chain amino acid aminotransferase: DYST_02890, DYST_03827.
(6) New starting compound: 2-Oxobutanoate <=> (S)-2-Aceto-2-hydroxybutanoate. Pyruvate + 2-Oxobutanoate <=> (S)-2-Aceto-2-hydroxybutanoate + CO2 (R08648, EC 2.2.1.6). Catalysed by acetolactate synthase I/II/III large subunit: DYST_00828, DYST_02897; acetolactate synthase I/III small subunit: DYST_02898.
(7) (S)-2-Aceto-2-hydroxybutanoate <=> (R)-3-Hydroxy-3-methyl-2-oxopentanoate (R05069, EC 1.1.1.86). Catalysed by ketol-acid reductoisomerase: DYST_02896.
(8) (R)-3-Hydroxy-3-methyl-2-oxopentanoate => (R)-2,3-Dihydroxy-3-methylpentanoate. (R)-2,3-Dihydroxy-3-methylpentanoate + NADP+ <=> (R)-3-Hydroxy-3-methyl-2-oxopentanoate + NADPH + H+ (R05068, EC 1.1.1.86). Catalysed by ketol-acid reductoisomerase: DYST_02896.
(9) (R)-2,3-Dihydroxy-3-methylpentanoate <=> (S)-3-Methyl-2-oxopentanoic acid. (R)-2,3-Dihydroxy-3-methylpentanoate <=> (S)-3-Methyl-2-oxopentanoic acid + H2O (R05070, EC 4.2.1.9). Catalysed by dihydroxy-acid dehydratase: DYST_02895.
(10) (S)-3-Methyl-2-oxopentanoic acid <=> L-Isoleucine. L-Isoleucine + 2-Oxoglutarate <=> (S)-3-Methyl-2-oxopentanoic acid + L-Glutamate (R02199, EC 2.6.1.42). Catalysed by branched-chain amino acid aminotransferase: DYST_02890, DYST_03827.

Reaction sequence 8:
(1) L-Glutamate <=> L-Glutamyl-tRNA(Glu). tRNA(Glu) + L-Glutamate + ATP <=> L-Glutamyl-tRNA(Glu) + Diphosphate + AMP (R05578, EC 6.1.1.17). Catalysed by glutamyl-tRNA synthetase: DYST_01200.
(2) L-Glutamyl-tRNA(Glu) <=> (S)-4-Amino-5-oxopentanoate. L-Glutamyl-tRNA(Glu) + NADPH + H+ <=> (S)-4-Amino-5-oxopentanoate + tRNA(Glu) + NADP+ (R04109, EC 1.2.1.70). Catalysed by glutamyl-tRNA reductase: DYST_04391.
(3) (S)-4-Amino-5-oxopentanoate <=> 5-Aminolevulinate. 5-Aminolevulinate <=> (S)-4-Amino-5-oxopentanoate (R02272, EC 5.4.3.8). Catalysed by glutamate-1-semialdehyde 2,1-aminomutase: DYST_02404.
(4) 5-Aminolevulinate <=> Porphobilinogen. 2 5-Aminolevulinate <=> Porphobilinogen + 2 H2O (R00036, EC 4.2.1.24). Catalysed by porphobilinogen synthase: DYST_03435.
(5) Porphobilinogen <=> Hydroxymethylbilane. 4 Porphobilinogen + H2O <=> Hydroxymethylbilane + 4 Ammonia (R00084, EC 2.5.1.61). Catalysed by hydroxymethylbilane synthase: DYST_03141.
(6) Hydroxymethylbilane <=> Uroporphyrinogen III. Hydroxymethylbilane <=> Uroporphyrinogen III + H2O (R03165, EC 4.2.1.75). Catalysed by uroporphyrinogen-III synthase: DYST_02507.
(7) Uroporphyrinogen III <=> Coproporphyrinogen III. Uroporphyrinogen III <=> Coproporphyrinogen III + 4 CO2 (R03197, EC 4.1.1.37). Catalysed by uroporphyrinogen decarboxylase: DYST_04270.
(8) Coproporphyrinogen III <=> Protoporphyrinogen IX. Coproporphyrinogen III + Oxygen <=> Protoporphyrinogen IX + 2 CO2 + 2 H2O (R03220, EC 1.3.3.3). Catalysed by coproporphyrinogen III oxidase: DYST_03272. Alternatively: Coproporphyrinogen III + 2 S-Adenosyl-L-methionine <=> Protoporphyrinogen IX + 2 CO2 + 2 L-Methionine + 2 5'-Deoxyadenosine (R06895, EC 1.3.98.3). Catalysed by oxygen-independent coproporphyrinogen III oxidase: DYST_02166.
(9) Protoporphyrinogen IX <=> Protoporphyrin. Protoporphyrinogen IX + 3 Acceptor <=> Protoporphyrin + 3 Reduced acceptor (R12605, EC 1.3.99.-). Catalysed by protoporphyrinogen IX oxidase: DYST_01934.
(10) Protoporphyrin <=> Heme. Protoporphyrin + Fe2+ <=> Heme + 2 H+ (R00310, EC 4.98.1.1). Catalysed by protoporphyrin/coproporphyrin ferrochelatase: DYST_02556.

Reaction sequence 9:
(1) 5-Phospho-alpha-D-ribose 1-diphosphate <=> 1-(5-Phospho-D-ribosyl)-ATP. 1-(5-Phospho-D-ribosyl)-ATP + Diphosphate <=> ATP + 5-Phospho-alpha-D-ribose 1-diphosphate (R01071, EC 2.4.2.17). Catalysed by ATP phosphoribosyltransferase: DYST_01066.
(2) 1-(5-Phospho-D-ribosyl)-ATP <=> Phosphoribosyl-AMP. 1-(5-Phospho-D-ribosyl)-ATP + H2O <=> Phosphoribosyl-AMP + Diphosphate (R04035, EC 3.6.1.31). Catalysed by phosphoribosyl-AMP cyclohydrolase / phosphoribosyl-ATP pyrophosphohydrolase: DYST_01059.
(3) Phosphoribosyl-AMP <=> 5-(5-Phospho-D-ribosylaminoformimino)-1-(5-phosphoribosyl)-imidazole-4-carboxamide. Phosphoribosyl-AMP + H2O <=> 5-(5-Phospho-D-ribosylaminoformimino)-1-(5-phosphoribosyl)-imidazole-4-carboxamide (R04037, EC 3.5.4.19). Catalysed by phosphoribosyl-AMP cyclohydrolase / phosphoribosyl-ATP pyrophosphohydrolase: DYST_01059.
(4) 5-(5-Phospho-D-ribosylaminoformimino)-1-(5-phosphoribosyl)-imidazole-4-carboxamide <=> N-(5'-Phospho-D-1'-ribulosylformimino)-5-amino-1-(5''-phospho-D-ribosyl)-4-imidazolecarboxamide (R04640, EC 5.3.1.16). Catalysed by phosphoribosylformimino-5-aminoimidazole carboxamide ribotide isomerase: DYST_01061.
(5) N-(5'-Phospho-D-1'-ribulosylformimino)-5-amino-1-(5''-phospho-D-ribosyl)-4-imidazolecarboxamide <=> D-erythro-1-(Imidazol-4-yl)glycerol 3-phosphate. N-(5'-Phospho-D-1'-ribulosylformimino)-5-amino-1-(5''-phospho-D-ribosyl)-4-imidazolecarboxamide + L-Glutamine <=> D-erythro-1-(Imidazol-4-yl)glycerol 3-phosphate + 1-(5'-Phosphoribosyl)-5-amino-4-imidazolecarboxamide + L-Glutamate (R04558, EC 4.3.2.10). Catalysed by imidazole glycerol-phosphate synthase subunit HisF: DYST_01060; imidazole glycerol-phosphate synthase subunit HisH: DYST_01062.
(6) D-erythro-1-(Imidazol-4-yl)glycerol 3-phosphate <=> 3-(Imidazol-4-yl)-2-oxopropyl phosphate. D-erythro-1-(Imidazol-4-yl)glycerol 3-phosphate <=> 3-(Imidazol-4-yl)-2-oxopropyl phosphate + H2O (R03457, EC 4.2.1.19). Catalysed by imidazoleglycerol-phosphate dehydratase / histidinol-phosphatase: DYST_01063.
(7) 3-(Imidazol-4-yl)-2-oxopropyl phosphate <=> L-Histidinol phosphate. L-Histidinol phosphate + 2-Oxoglutarate <=> 3-(Imidazol-4-yl)-2-oxopropyl phosphate + L-Glutamate (R03243, EC 2.6.1.9). Catalysed by histidinol-phosphate aminotransferase: DYST_01064.
(8) L-Histidinol phosphate <=> L-Histidinol. L-Histidinol phosphate + H2O <=> L-Histidinol + Orthophosphate (R03013, EC 3.1.3.15). Catalysed by imidazoleglycerol-phosphate dehydratase / histidinol-phosphatase: DYST_01063.
(9) L-Histidinol <=> L-Histidinal. L-Histidinol + NAD+ <=> L-Histidinal + NADH + H+ (R03012, EC 1.1.1.23). Catalysed by histidinol dehydrogenase: DYST_01065.
(10) L-Histidinal <=> L-Histidine. L-Histidinal + H2O + NAD+ <=> L-Histidine + NADH + H+ (R01163, EC 1.1.1.23). Catalysed by histidinol dehydrogenase: DYST_01065.

Reaction sequence 10 (genes listed for only part of it):
(1) L-Methionine <=> S-Adenosyl-L-methionine. Orthophosphate + Diphosphate + S-Adenosyl-L-methionine <=> ATP + L-Methionine + H2O (R00177, EC 2.5.1.6). Catalysed by S-adenosylmethionine synthetase: DYST_03850.
(2) S-Adenosyl-L-methionine <=> S-Adenosylmethioninamine. S-Adenosyl-L-methionine + H+ <=> S-Adenosylmethioninamine + CO2 (R00178, EC 4.1.1.50). Catalysed by S-adenosylmethionine decarboxylase: DYST_03682.
(3) S-Adenosylmethioninamine <=> 5'-Methylthioadenosine. S-Adenosylmethioninamine + Putrescine <=> 5'-Methylthioadenosine + Spermidine (R01920, EC 2.5.1.16). Catalysed by spermidine synthase: DYST_02991, DYST_03957.
(4) 5'-Methylthioadenosine <=> 5-Methylthio-D-ribose. Reaction R01401. No gene is listed for this step.
(5) 5-Methylthio-D-ribose <=> S-Methyl-5-thio-D-ribose 1-phosphate. Reaction R04143. No gene is listed for this step.
* Alternative to steps 4-5: 5'-Methylthioadenosine <=> S-Methyl-5-thio-D-ribose 1-phosphate. 5'-Methylthioadenosine + Orthophosphate <=> Adenine + S-Methyl-5-thio-D-ribose 1-phosphate (R01402, EC 2.4.2.28). Catalysed by purine-nucleoside/S-methyl-5'-thioadenosine phosphorylase / adenosine deaminase: DYST_03997.
(6) S-Methyl-5-thio-D-ribose 1-phosphate <=> S-Methyl-5-thio-D-ribulose 1-phosphate (R04420, EC 5.3.1.23). Catalysed by methylthioribose-1-phosphate isomerase: DYST_00011.
(7) S-Methyl-5-thio-D-ribulose 1-phosphate <=> 2,3-Diketo-5-methylthiopentyl-1-phosphate. S-Methyl-5-thio-D-ribulose 1-phosphate <=> 2,3-Diketo-5-methylthiopentyl-1-phosphate + H2O (R07392, EC 4.2.1.109). Catalysed by methylthioribulose-1-phosphate dehydratase: DYST_01050.
(8) 2,3-Diketo-5-methylthiopentyl-1-phosphate <=> 2-Hydroxy-3-keto-5-methylthiopentenyl-1-phosphate. Reaction R07393. No gene is listed for this step.
(9) 2-Hydroxy-3-keto-5-methylthiopentenyl-1-phosphate <=> 1,2-Dihydroxy-5-(methylthio)pent-1-en-3-one. 2-Hydroxy-3-keto-5-methylthiopentenyl-1-phosphate + H2O <=> 1,2-Dihydroxy-5-(methylthio)pent-1-en-3-one + Orthophosphate (R07394, EC 3.1.3.87). Catalysed by 2-hydroxy-3-keto-5-methylthiopentenyl-1-phosphate phosphatase: DYST_01820.
* Alternative to steps 8-9: 2,3-Diketo-5-methylthiopentyl-1-phosphate <=> 1,2-Dihydroxy-5-(methylthio)pent-1-en-3-one. 2,3-Diketo-5-methylthiopentyl-1-phosphate + H2O <=> 1,2-Dihydroxy-5-(methylthio)pent-1-en-3-one + Orthophosphate (R07395, EC 3.1.3.77). Catalysed by enolase-phosphatase E1: DYST_01052.
(10) 1,2-Dihydroxy-5-(methylthio)pent-1-en-3-one <=> 4-Methylthio-2-oxobutanoic acid. 1,2-Dihydroxy-5-(methylthio)pent-1-en-3-one + Oxygen <=> 4-Methylthio-2-oxobutanoic acid + Formate (R07364, EC 1.13.11.54). Catalysed by 1,2-dihydroxy-3-keto-5-methylthiopentene dioxygenase: DYST_01051.
(11) 4-Methylthio-2-oxobutanoic acid <=> L-Methionine. 4-Methylthio-2-oxobutanoic acid + L-Glutamate <=> L-Methionine + 2-Oxoglutarate (R07396, EC 2.6.1.57). Catalysed by aromatic-amino-acid transaminase: DYST_03306.

Reaction sequence 11:
(1) alpha-D-Glucose <=> alpha-D-Glucose 6-phosphate. ATP + alpha-D-Glucose <=> ADP + alpha-D-Glucose 6-phosphate (R01786, EC 2.7.1.2). Catalysed by glucokinase: DYST_00561, DYST_02793, DYST_02843, DYST_02853.
(2) alpha-D-Glucose 6-phosphate <=> D-Fructose 6-phosphate. Reaction R13199 (DYST_00301, DYST_04621), as in step 9 of reaction sequence 6.
(3) D-Fructose 6-phosphate <=> D-Fructose 1,6-bisphosphate. ATP + D-Fructose 6-phosphate <=> ADP + D-Fructose 1,6-bisphosphate (R00756, EC 2.7.1.11). Catalysed by ATP-dependent phosphofructokinase / diphosphate-dependent phosphofructokinase: DYST_02416.
(4) D-Fructose 1,6-bisphosphate <=> Glycerone phosphate + D-Glyceraldehyde 3-phosphate (R01068, EC 4.1.2.13). Catalysed by fructose-bisphosphate aldolase, class I: DYST_02156; fructose-bisphosphate aldolase, class I: DYST_01629.
(5) Glycerone phosphate <=> D-Glyceraldehyde 3-phosphate. D-Glyceraldehyde 3-phosphate <=> Glycerone phosphate (R01015, EC 5.3.1.1). Catalysed by triosephosphate isomerase (TIM): DYST_00274.
(6) D-Glyceraldehyde 3-phosphate <=> 3-Phospho-D-glyceroyl phosphate. D-Glyceraldehyde 3-phosphate + Orthophosphate + NAD+ <=> 3-Phospho-D-glyceroyl phosphate + NADH + H+ (R01061, EC 1.2.1.12). Catalysed by glyceraldehyde 3-phosphate dehydrogenase (phosphorylating): DYST_02161.
(7) 3-Phospho-D-glyceroyl phosphate <=> 3-Phospho-D-glycerate. ATP + 3-Phospho-D-glycerate <=> ADP + 3-Phospho-D-glyceroyl phosphate (R01512, EC 2.7.2.3). Catalysed by phosphoglycerate kinase: DYST_02151.
(8) 3-Phospho-D-glycerate <=> 2-Phospho-D-glycerate. 2-Phospho-D-glycerate <=> 3-Phospho-D-glycerate (R01518, EC 5.4.2.11). Catalysed by 2,3-bisphosphoglycerate-dependent phosphoglycerate mutase: DYST_03275.
(9) 2-Phospho-D-glycerate <=> Phosphoenolpyruvate. 2-Phospho-D-glycerate <=> Phosphoenolpyruvate + H2O (R00658, EC 4.2.1.11). Catalysed by enolase 1/2/3: DYST_01031.
(10) Phosphoenolpyruvate <=> Pyruvate. ATP + Pyruvate <=> ADP + Phosphoenolpyruvate (R00200, EC 2.7.1.40). Catalysed by pyruvate kinase: DYST_02158.

Reaction sequence 12:
(1) L-Aspartate <=> 4-Phospho-L-aspartate. ATP + L-Aspartate <=> ADP + 4-Phospho-L-aspartate (R00480, EC 2.7.2.4). Catalysed by bifunctional diaminopimelate decarboxylase / aspartate kinase: DYST_04092.
(2) 4-Phospho-L-aspartate <=> L-Aspartate 4-semialdehyde. L-Aspartate 4-semialdehyde + Orthophosphate + NADP+ <=> 4-Phospho-L-aspartate + NADPH + H+ (R02291, EC 1.2.1.11). Catalysed by aspartate-semialdehyde dehydrogenase: DYST_01213.
(3) L-Aspartate 4-semialdehyde <=> (2S,4S)-4-Hydroxy-2,3,4,5-tetrahydrodipicolinate. L-Aspartate 4-semialdehyde + Pyruvate <=> (2S,4S)-4-Hydroxy-2,3,4,5-tetrahydrodipicolinate + H2O (R10147, EC 4.3.3.7). Catalysed by 4-hydroxy-tetrahydrodipicolinate synthase: DYST_04612.
(4) (2S,4S)-4-Hydroxy-2,3,4,5-tetrahydrodipicolinate <=> 2,3,4,5-Tetrahydrodipicolinate. 2,3,4,5-Tetrahydrodipicolinate + NAD+ + H2O <=> (2S,4S)-4-Hydroxy-2,3,4,5-tetrahydrodipicolinate + NADH + H+ (R04198, EC 1.17.1.8). Catalysed by 4-hydroxy-tetrahydrodipicolinate reductase: DYST_00102. Alternatively: 2,3,4,5-Tetrahydrodipicolinate + NADP+ + H2O <=> (2S,4S)-4-Hydroxy-2,3,4,5-tetrahydrodipicolinate + NADPH + H+ (R04199, EC 1.17.1.8). Catalysed by 4-hydroxy-tetrahydrodipicolinate reductase: DYST_00102.
(5) 2,3,4,5-Tetrahydrodipicolinate <=> N-Succinyl-2-L-amino-6-oxoheptanedioate. Succinyl-CoA + 2,3,4,5-Tetrahydrodipicolinate + H2O <=> CoA + N-Succinyl-2-L-amino-6-oxoheptanedioate (R04365, EC 2.3.1.117). Catalysed by 2,3,4,5-tetrahydropyridine-2,6-dicarboxylate N-succinyltransferase: DYST_04494.
(6) N-Succinyl-2-L-amino-6-oxoheptanedioate <=> N-Succinyl-LL-2,6-diaminoheptanedioate. N-Succinyl-LL-2,6-diaminoheptanedioate + 2-Oxoglutarate <=> N-Succinyl-2-L-amino-6-oxoheptanedioate + L-Glutamate (R04475, EC 2.6.1.17). Catalysed by acetylornithine/N-succinyldiaminopimelate aminotransferase: DYST_02407.
(7) N-Succinyl-LL-2,6-diaminoheptanedioate <=> LL-2,6-Diaminoheptanedioate. N-Succinyl-LL-2,6-diaminoheptanedioate + H2O <=> Succinate + LL-2,6-Diaminoheptanedioate (R02734, EC 3.5.1.18). Catalysed by succinyl-diaminopimelate desuccinylase: DYST_04497.
(8) LL-2,6-Diaminoheptanedioate <=> meso-2,6-Diaminoheptanedioate (R02735, EC 5.1.1.7). Catalysed by diaminopimelate epimerase: DYST_03110.
(9) meso-2,6-Diaminoheptanedioate <=> L-Lysine. meso-2,6-Diaminoheptanedioate <=> L-Lysine + CO2 (R00451, EC 4.1.1.20). Catalysed by diaminopimelate decarboxylase: DYST_03667; bifunctional diaminopimelate decarboxylase / aspartate kinase: DYST_04092.

Reaction sequence 13:
(1) Cob(II)yrinate a,c diamide <=> Adenosyl cobyrinate a,c diamide. 2 ATP + 2 Cob(II)yrinate a,c diamide + [Reduced NADPH---hemoprotein reductase] <=> 2 Triphosphate + 2 Adenosyl cobyrinate a,c diamide + [Oxidized NADPH---hemoprotein reductase] (R12184, EC 2.5.1.17). Catalysed by cob(I)alamin adenosyltransferase: DYST_03913; cob(I)alamin adenosyltransferase: DYST_04006.
(2) Adenosyl cobyrinate a,c diamide <=> Adenosyl cobyrinate hexaamide. Adenosyl cobyrinate a,c diamide + 4 L-Glutamine + 4 ATP + 4 H2O <=> Adenosyl cobyrinate hexaamide + 4 L-Glutamate + 4 Orthophosphate + 4 ADP (R05225, EC 6.3.5.10). Catalysed by adenosylcobyric acid synthase: DYST_04011.
(3) Adenosyl cobyrinate hexaamide <=> Adenosyl cobinamide. ATP + Adenosyl cobyrinate hexaamide + (R)-1-Aminopropan-2-ol <=> ADP + Orthophosphate + Adenosyl cobinamide (R07302, EC 6.3.1.10). Catalysed by cobalamin biosynthesis protein CobC: DYST_04010; adenosylcobinamide-phosphate synthase: DYST_04009.
(4) Adenosyl cobinamide <=> Adenosyl cobinamide phosphate. Adenosyl cobinamide + ATP <=> Adenosyl cobinamide phosphate + ADP (R05221, EC 2.7.1.156). Catalysed by adenosylcobinamide kinase / adenosylcobinamide-phosphate guanylyltransferase: DYST_04012. Alternatively: Adenosyl cobinamide + GTP <=> Adenosyl cobinamide phosphate + GDP (R06558, EC 2.7.1.156). Catalysed by adenosylcobinamide kinase / adenosylcobinamide-phosphate guanylyltransferase: DYST_04012.
* Alternative to steps 3-4: Adenosyl cobyrinate hexaamide <=> Adenosyl cobinamide phosphate. Adenosyl cobyrinate hexaamide + D-1-Aminopropan-2-ol O-phosphate + ATP <=> Adenosyl cobinamide phosphate + ADP + Orthophosphate (R06529, EC 6.3.1.10). Catalysed by cobalamin biosynthesis protein CobC: DYST_04010; adenosylcobinamide-phosphate synthase: DYST_04009.
(5) Adenosyl cobinamide phosphate <=> Adenosine-GDP-cobinamide. Adenosyl cobinamide phosphate + GTP <=> Adenosine-GDP-cobinamide + Diphosphate (R05222, EC 2.7.7.62). Catalysed by adenosylcobinamide kinase / adenosylcobinamide-phosphate guanylyltransferase: DYST_04012.
(6) New starting compound: Dimethylbenzimidazole <=> N1-(5-Phospho-alpha-D-ribosyl)-5,6-dimethylbenzimidazole. Nicotinate D-ribonucleotide + Dimethylbenzimidazole <=> Nicotinate + N1-(5-Phospho-alpha-D-ribosyl)-5,6-dimethylbenzimidazole + H+ (R04148, EC 2.4.2.21). Catalysed by nicotinate-nucleotide--dimethylbenzimidazole phosphoribosyltransferase: DYST_04013.
(7) N1-(5-Phospho-alpha-D-ribosyl)-5,6-dimethylbenzimidazole <=> alpha-Ribazole. N1-(5-Phospho-alpha-D-ribosyl)-5,6-dimethylbenzimidazole + H2O <=> alpha-Ribazole + Orthophosphate (R04594, EC 3.1.3.73). Catalysed by alpha-ribazole phosphatase: DYST_04014.
(8) Adenosine-GDP-cobinamide + alpha-Ribazole <=> Cobamide coenzyme. Cobamide coenzyme + GMP <=> Adenosine-GDP-cobinamide + alpha-Ribazole (R05223, EC 2.7.8.26). Catalysed by adenosylcobinamide-GDP ribazoletransferase: DYST_04015.

Reaction sequence 14:
(1) GTP <=> 2,5-Diamino-6-(5-phospho-D-ribosylamino)pyrimidin-4(3H)-one. GTP + 4 H2O <=> Formate + 2,5-Diamino-6-(5-phospho-D-ribosylamino)pyrimidin-4(3H)-one + 2 Orthophosphate (R00425, EC 3.5.4.25). Catalysed by 3,4-dihydroxy 2-butanone 4-phosphate synthase / GTP cyclohydrolase II: DYST_04228.
(2) 2,5-Diamino-6-(5-phospho-D-ribosylamino)pyrimidin-4(3H)-one <=> 5-Amino-6-(5'-phosphoribosylamino)uracil. 2,5-Diamino-6-(5-phospho-D-ribosylamino)pyrimidin-4(3H)-one + H2O <=> 5-Amino-6-(5'-phosphoribosylamino)uracil + Ammonia (R03459, EC 3.5.4.26). Catalysed by diaminohydroxyphosphoribosylaminopyrimidine deaminase / 5-amino-6-(5-phosphoribosylamino)uracil reductase: DYST_04222.
(3) 5-Amino-6-(5'-phosphoribosylamino)uracil <=> 5-Amino-6-(5'-phospho-D-ribitylamino)uracil. 5-Amino-6-(5'-phospho-D-ribitylamino)uracil + NADP+ <=> 5-Amino-6-(5'-phosphoribosylamino)uracil + NADPH + H+ (R03458, EC 1.1.1.193). Catalysed by diaminohydroxyphosphoribosylaminopyrimidine deaminase / 5-amino-6-(5-phosphoribosylamino)uracil reductase: DYST_04222.
(4) 5-Amino-6-(5'-phospho-D-ribitylamino)uracil <=> 5-Amino-6-(1-D-ribitylamino)uracil. 5-Amino-6-(5'-phospho-D-ribitylamino)uracil + H2O <=> 5-Amino-6-(1-D-ribitylamino)uracil + Orthophosphate (R07280, EC 3.1.3.104). Catalysed by FMN hydrolase / 5-amino-6-(5-phospho-D-ribitylamino)uracil phosphatase: DYST_02374.
(5) New starting compound: D-Ribulose 5-phosphate <=> L-3,4-Dihydroxybutan-2-one 4-phosphate. D-Ribulose 5-phosphate <=> L-3,4-Dihydroxybutan-2-one 4-phosphate + Formate (R07281, EC 4.1.99.12). Catalysed by 3,4-dihydroxy 2-butanone 4-phosphate synthase / GTP cyclohydrolase II: DYST_04228.
(6) 5-Amino-6-(1-D-ribitylamino)uracil + L-3,4-Dihydroxybutan-2-one 4-phosphate <=> 6,7-Dimethyl-8-(D-ribityl)lumazine. 5-Amino-6-(1-D-ribitylamino)uracil + L-3,4-Dihydroxybutan-2-one 4-phosphate <=> 6,7-Dimethyl-8-(D-ribityl)lumazine + 2 H2O + Orthophosphate (R04457, EC 2.5.1.78). Catalysed by 6,7-dimethyl-8-ribityllumazine synthase: DYST_04230.
(7) 6,7-Dimethyl-8-(D-ribityl)lumazine <=> Riboflavin. 2 6,7-Dimethyl-8-(D-ribityl)lumazine <=> Riboflavin + 5-Amino-6-(1-D-ribitylamino)uracil (R00066, EC 2.5.1.9). Catalysed by riboflavin synthase: DYST_04227.
(8) Riboflavin <=> FMN. ATP + Riboflavin <=> ADP + FMN (R00549, EC 2.7.1.26). Catalysed by riboflavin kinase / FMN adenylyltransferase: DYST_04644.
(9) FMN <=> FAD. ATP + FMN <=> Diphosphate + FAD (R00161, EC 2.7.7.2). Catalysed by riboflavin kinase / FMN adenylyltransferase: DYST_04644.

Reaction sequence 15:
(1) L-Leucine <=> 4-Methyl-2-oxopentanoate. L-Leucine + 2-Oxoglutarate <=> 4-Methyl-2-oxopentanoate + L-Glutamate (R01090, EC 2.6.1.42). Catalysed by branched-chain amino acid aminotransferase: DYST_02890, DYST_03827.
(2) 4-Methyl-2-oxopentanoate + Enzyme N6-(lipoyl)lysine => [Dihydrolipoyllysine-residue (2-methylpropanoyl)transferase] S-(3-methylbutanoyl)dihydrolipoyllysine. 4-Methyl-2-oxopentanoate + Thiamin diphosphate <=> 3-Methyl-1-hydroxybutyl-ThPP + CO2 (R07601, EC 1.2.4.4). Catalysed by 2-oxoisovalerate dehydrogenase E1 component subunit alpha: DYST_02175; 2-oxoisovalerate dehydrogenase E1 component subunit beta: DYST_02176; 2-oxoisovalerate dehydrogenase E1 component: DYST_01449. Then: 3-Methyl-1-hydroxybutyl-ThPP + Enzyme N6-(lipoyl)lysine <=> [Dihydrolipoyllysine-residue (2-methylpropanoyl)transferase] S-(3-methylbutanoyl)dihydrolipoyllysine + Thiamin diphosphate (R07602, EC 1.2.4.4). Catalysed by 2-oxoisovalerate dehydrogenase E1 component subunit alpha: DYST_02175; 2-oxoisovalerate dehydrogenase E1 component subunit beta: DYST_02176; 2-oxoisovalerate dehydrogenase E1 component: DYST_01449.
(3) [Dihydrolipoyllysine-residue (2-methylpropanoyl)transferase] S-(3-methylbutanoyl)dihydrolipoyllysine <=> 3-Methylbutanoyl-CoA + Enzyme N6-(dihydrolipoyl)lysine. 3-Methylbutanoyl-CoA + Enzyme N6-(dihydrolipoyl)lysine <=> CoA + [Dihydrolipoyllysine-residue (2-methylpropanoyl)transferase] S-(3-methylbutanoyl)dihydrolipoyllysine (R04097, EC 2.3.1.168). Catalysed by 2-oxoisovalerate dehydrogenase E2 component (dihydrolipoyl transacylase): DYST_02177.
(4) Enzyme N6-(dihydrolipoyl)lysine <=> Enzyme N6-(lipoyl)lysine. Reaction R07618 (DYST_00022, DYST_03635), as in step 6 of reaction sequence 3.
(5) From the product of step 3: 3-Methylbutanoyl-CoA <=> 3-Methylcrotonyl-CoA. 3-Methylbutanoyl-CoA + FAD <=> 3-Methylcrotonyl-CoA + FADH2 (R04095, EC 1.3.8.4, 1.3.8.7). Catalysed by acyl-CoA dehydrogenase: DYST_04056; isovaleryl-CoA dehydrogenase: DYST_01613.
(6) 3-Methylcrotonyl-CoA <=> 3-Methylglutaconyl-CoA. ATP + 3-Methylcrotonyl-CoA + HCO3- <=> ADP + Orthophosphate + 3-Methylglutaconyl-CoA (R04138, EC 6.4.1.4). Catalysed by 3-methylcrotonyl-CoA carboxylase alpha subunit: DYST_01647; 3-methylcrotonyl-CoA carboxylase beta subunit: DYST_01618.
(7) 3-Methylglutaconyl-CoA <=> (S)-3-Hydroxy-3-methylglutaryl-CoA. (S)-3-Hydroxy-3-methylglutaryl-CoA <=> 3-Methylglutaconyl-CoA + H2O (R02085, EC 4.2.1.18). Catalysed by methylglutaconyl-CoA hydratase: DYST_01644.
(8) (S)-3-Hydroxy-3-methylglutaryl-CoA <=> Acetoacetate. (S)-3-Hydroxy-3-methylglutaryl-CoA <=> Acetyl-CoA + Acetoacetate (R01360, EC 4.1.3.4). Catalysed by hydroxymethylglutaryl-CoA lyase: DYST_01651.

Reaction sequence 16:
(1) Oxaloacetate <=> Phosphoenolpyruvate. GTP + Oxaloacetate <=> GDP + Phosphoenolpyruvate + CO2 (R00431, EC 4.1.1.32). Catalysed by phosphoenolpyruvate carboxykinase (GTP): DYST_02091. Alternatively: ITP + Oxaloacetate <=> IDP + Phosphoenolpyruvate + CO2 (R00726, EC 4.1.1.32). Catalysed by phosphoenolpyruvate carboxykinase (GTP): DYST_02091.
(2) Phosphoenolpyruvate <=> 2-Phospho-D-glycerate. Reaction R00658 (DYST_01031), as in step 9 of reaction sequence 11.
(3) 2-Phospho-D-glycerate <=> 3-Phospho-D-glycerate. Reaction R01518 (DYST_03275), as in step 8 of reaction sequence 11.
(4) 3-Phospho-D-glycerate <=> 3-Phospho-D-glyceroyl phosphate. Reaction R01512 (DYST_02151), as in step 7 of reaction sequence 11.
(5) 3-Phospho-D-glyceroyl phosphate <=> D-Glyceraldehyde 3-phosphate. Reaction R01061 (DYST_02161), as in step 6 of reaction sequence 11.
(6) D-Glyceraldehyde 3-phosphate <=> Glycerone phosphate. Reaction R01015 (DYST_00274), as in step 5 of reaction sequence 11.
(7) Glycerone phosphate + D-Glyceraldehyde 3-phosphate <=> D-Fructose 1,6-bisphosphate. Reaction R01068 (DYST_02156, DYST_01629), as in step 4 of reaction sequence 11.
(8) D-Fructose 1,6-bisphosphate <=> D-Fructose 6-phosphate. D-Fructose 1,6-bisphosphate + H2O <=> D-Fructose 6-phosphate + Orthophosphate (R00762, EC 3.1.3.11). Catalysed by fructose-1,6-bisphosphatase I: DYST_03067.

Reaction sequence 17:
(1) D-Glyceraldehyde 3-phosphate + Pyruvate <=> 1-Deoxy-D-xylulose 5-phosphate. Pyruvate + D-Glyceraldehyde 3-phosphate <=> 1-Deoxy-D-xylulose 5-phosphate + CO2 (R05636, EC 2.2.1.7). Catalysed by 1-deoxy-D-xylulose-5-phosphate synthase: DYST_00495, DYST_04062.
(2) 1-Deoxy-D-xylulose 5-phosphate <=> 2-C-Methyl-D-erythritol 4-phosphate. 2-C-Methyl-D-erythritol 4-phosphate + NADP+ <=> 1-Deoxy-D-xylulose 5-phosphate + NADPH + H+ (R05688, EC 1.1.1.267). Catalysed by 1-deoxy-D-xylulose-5-phosphate reductoisomerase: DYST_00497, DYST_04483.
(3) 2-C-Methyl-D-erythritol 4-phosphate <=> 4-(Cytidine 5'-diphospho)-2-C-methyl-D-erythritol. 2-C-Methyl-D-erythritol 4-phosphate + CTP <=> 4-(Cytidine 5'-diphospho)-2-C-methyl-D-erythritol + Diphosphate (R05633, EC 2.7.7.60). Catalysed by 2-C-methyl-D-erythritol 4-phosphate cytidylyltransferase: DYST_01029.
(4) 4-(Cytidine 5'-diphospho)-2-C-methyl-D-erythritol <=> 2-Phospho-4-(cytidine 5'-diphospho)-2-C-methyl-D-erythritol. 4-(Cytidine 5'-diphospho)-2-C-methyl-D-erythritol + ATP <=> 2-Phospho-4-(cytidine 5'-diphospho)-2-C-methyl-D-erythritol + ADP (R05634, EC 2.7.1.148). Catalysed by 4-diphosphocytidyl-2-C-methyl-D-erythritol kinase: DYST_04394.
(5) 2-Phospho-4-(cytidine 5'-diphospho)-2-C-methyl-D-erythritol <=> 2-C-Methyl-D-erythritol 2,4-cyclodiphosphate. 2-Phospho-4-(cytidine 5'-diphospho)-2-C-methyl-D-erythritol <=> 2-C-Methyl-D-erythritol 2,4-cyclodiphosphate + CMP (R05637, EC 4.6.1.12). Catalysed by 2-C-methyl-D-erythritol 2,4-cyclodiphosphate synthase: DYST_01028.
(6) 2-C-Methyl-D-erythritol 2,4-cyclodiphosphate <=> 1-Hydroxy-2-methyl-2-butenyl 4-diphosphate. 2-C-Methyl-D-erythritol 2,4-cyclodiphosphate + 2 Reduced ferredoxin <=> 1-Hydroxy-2-methyl-2-butenyl 4-diphosphate + H2O + 2 Oxidized ferredoxin (R08689, EC 1.17.7.1). Catalysed by (E)-4-hydroxy-3-methylbut-2-enyl-diphosphate synthase: DYST_00823. Alternatively: 1-Hydroxy-2-methyl-2-butenyl 4-diphosphate + H2O + Oxidized flavodoxin <=> 2-C-Methyl-D-erythritol 2,4-cyclodiphosphate + Reduced flavodoxin (R10859, EC 1.17.7.3). Catalysed by (E)-4-hydroxy-3-methylbut-2-enyl-diphosphate synthase: DYST_00823.
(7) 1-Hydroxy-2-methyl-2-butenyl 4-diphosphate <=> Isopentenyl diphosphate. 1-Hydroxy-2-methyl-2-butenyl 4-diphosphate + 2 Reduced ferredoxin + 2 H+ <=> Isopentenyl diphosphate + 2 Oxidized ferredoxin + H2O (R05884, EC 1.17.7.4). Catalysed by 4-hydroxy-3-methylbut-2-en-1-yl diphosphate reductase: DYST_00496, DYST_04647.
(8) Isopentenyl diphosphate <=> Dimethylallyl diphosphate (R01123, EC 5.3.3.2). Catalysed by isopentenyl-diphosphate Delta-isomerase: DYST_00513.

Reaction sequence 18:
(1) Oxaloacetate + Propanoyl-CoA <=> 2-Methylcitrate. 2-Methylcitrate + CoA <=> Propanoyl-CoA + Oxaloacetate + H2O (R00931, EC 2.3.3.5). Catalysed by 2-methylcitrate synthase: DYST_01334.
(2) 2-Methylcitrate <=> 2-Methyl-trans-aconitate. 2-Methylcitrate <=> 2-Methyl-trans-aconitate + H2O (R11263, EC 4.2.1.117). Catalysed by 2-methylcitrate dehydratase (2-methyl-trans-aconitate forming): DYST_01325.
(3) 2-Methyl-trans-aconitate <=> (Z)-But-2-ene-1,2,3-tricarboxylate (R11264, EC 5.3.3.-). Catalysed by 2-methylaconitate isomerase: DYST_01326.
* Alternative to steps 2-3: 2-Methylcitrate <=> (Z)-But-2-ene-1,2,3-tricarboxylate. 2-Methylcitrate <=> (Z)-But-2-ene-1,2,3-tricarboxylate + H2O (R04424, EC 4.2.1.79). Catalysed by 2-methylcitrate dehydratase: DYST_01324.

Name of this pathway: Metabolic pathways - Dyella terrae
KEGG pathway dta01100
